Gut microbiome atlas model msp_1093: Porphyrin and chlorophyll metabolism
Organism: [Clostridium] sp. 27 14 (metagenomic species pangenome msp_1093)
15 reactions.
The model file names no subsystems; reactions are grouped by the subsystem or pathway that their identifiers have in BiGG, VMH, KEGG or MetaCyc, so a group may be only a fragment of its pathway.

reaction | equation | compartment | EC | gene rule | PMID
rxn00029: 5-Aminolevulinate hydro-lyase(adding 5-aminolevulinate and | 2 5-Aminolevulinate → 2 H2O + H+ + Porphobilinogen | cytosol | 4.2.1.24 | - | -
rxn00060: Porphobilinogen ammonia-lyase (polymerizing) | H2O + 4 Porphobilinogen → 4 NH3 + Hydroxymethylbilane | cytosol | 2.5.1.61, 4.3.1.8 | - | -
rxn02264: Hydroxymethylbilane hydro-lyase(cyclizing) | Hydroxymethylbilane ⇌ H2O + UroporphyrinogenIII | cytosol | 4.2.1.75 | - | -
rxn02287: S-Adenosyl-L-methionine:uroporphyrin-III C-methyltransferase | 2 S-Adenosyl-L-methionine + UroporphyrinogenIII ⇌ 2 S-Adenosyl-homocysteine + 2 H+ + Precorrin 2 | cytosol | 2.1.1.107 | - | -
rxn03491: S-Adenosyl-L-methionine:1-precorrin-6Y C5,15-methyltransferase | 2 S-Adenosyl-L-methionine + Precorrin 6B ⇌ CO2 + 2 S-Adenosyl-homocysteine + 2 H+ + Precorrin 8 | cytosol | 2.1.1.132 | - | -
rxn00224: Protoporphyrin ferro-lyase | Protoporphyrin + Fe2+ → Heme + 2 H+ | cytosol | 4.99.1.1 | - | -
rxn01629: (S)-4-Amino-5-oxopentanoate 4,5-aminomutase | 5-Aminolevulinate ⇌ L-Glutamate1-semialdehyde | cytosol | 5.4.3.8 | - | -
rxn06591: L-glutamate-semialdehyde: NADP+ | NADPH + H+ + L-Glutamyl-tRNA-Glu ⇌ NADP + L-Glutamate1-semialdehyde + tRNA-Glu | cytosol | 1.2.1.70 | - | -
rxn06937: L-Glutamate:tRNA(Glu) ligase (AMP-forming) | ATP + L-Glutamate + H+ + tRNA-Glu → PPi + AMP + L-Glutamyl-tRNA-Glu | cytosol | 6.1.1.17, 6.1.1.24 | - | -
rxn03150: alpha-ribazole 5-phosphate phosphatase | H2O + alpha-Ribazole 5'-phosphate → Phosphate + H+ + alpha-Ribazole | cytosol | 3.1.3.73 | - | -
rxn03540: adenosylcobyric acid synthase (glutamine-hydrolysing) | 4 H2O + 4 ATP + 4 L-Glutamine + Adenosyl cobyrinate diamide ⇌ 4 ADP + 4 Phosphate + 4 L-Glutamate + 4 H+ + Adenosylcobyric acid | cytosol | 6.3.5.10 | - | -
rxn04704: coproporphyrinogen-III:S-adenosyl-L-methionine | 2 S-Adenosyl-L-methionine + CoproporphyrinogenIII ⇌ 2 CO2 + 2 L-Methionine + ProtoporphyrinogenIX + 2 5'-Deoxyadenosine | cytosol | 1.3.99.22 | - | -
rxn08194: cob(I)alamin adenosyltransferase | ATP + Cbl ⇌ Calomide + Triphosphate | cytosol | 2.5.1.17 | - | -
rxn03535: ATP:cob(I)yrinic acid-a,c-diamide Cobeta-adenosyltransferase | Triphosphate + Adenosyl cobyrinate diamide → ATP + Cob(I)yrinate diamide | cytosol | 2.5.1.17 | - | -
rxn05029: ATP:cobinamide Cobeta-adenosyltransferase | Triphosphate + Adenosyl cobinamide → ATP + Cobinamide | cytosol | 2.5.1.17 | - | -